Teichoic acid biosynthesis - Burkholderia sp. THE68
KEGG pathway burt00552
Organism: Burkholderia sp. THE68 (Prokaryotes > Bacteria > Betaproteobacteria > Burkholderia)
The steps and any description are KEGG's general ones. This genome's genes are matched to them by orthology.
Only part of this genome's gene assignments is listed here.
Class: Metabolism > Glycan biosynthesis and metabolism

## Reactions
di-trans,poly-cis-Undecaprenyl diphosphate => di-trans,poly-cis-Undecaprenyl phosphate. di-trans,poly-cis-Undecaprenyl diphosphate + H2O <=> di-trans,poly-cis-Undecaprenyl phosphate + Orthophosphate (R05627, EC 3.6.1.27). Catalysed by undecaprenyl-diphosphatase: uppP2_1 (BTHE68_06970), uppP1 (BTHE68_17220), uppP2_2 (BTHE68_49130).
